Reactions with no subsystem in Saccharomyces cerevisiae S288C (part 47 of 120)
Subsystem of modelSCE_hLF (edkerk/pcSecYeastSpecies), a genome-scale metabolic model of Saccharomyces cerevisiae S288C. It holds 21266 reactions and 874 genes.

10254. r_YOR285W_subunit_degradation
   180 H2O + 180 ATP + YOR285W_subunit => 180 H+ + 180 phosphate + 8 L-glutamate + 5 L-methionine + 9 L-alanine + 4 L-glutamine + 180 ADP + 9 L-aspartate + 10 L-glycine + 4 L-arginine + 8 L-asparagine + 17 L-serine + L-cysteine + 5 L-histidine + 8 L-isoleucine + 9 L-proline + 2 L-threonine + 3 L-tryptophan + 6 L-tyrosine + 7 L-leucine + 10 L-lysine + 4 L-phenylalanine + 11 L-valine  (cytoplasm)

10255. r_YOR286W_subunit_degradation
   193 H2O + 193 ATP + YOR286W_subunit => 193 H+ + 193 phosphate + 10 L-glutamate + 3 L-methionine + 11 L-alanine + 2 L-glutamine + 193 ADP + 6 L-aspartate + 9 L-glycine + 7 L-arginine + 5 L-asparagine + 7 L-serine + L-cysteine + 4 L-histidine + 7 L-isoleucine + 12 L-proline + 12 L-threonine + L-tryptophan + 5 L-tyrosine + 12 L-leucine + 18 L-lysine + 7 L-phenylalanine + 11 L-valine  (cytoplasm)

10256. r_YOR316C_subunit_degradation
   570 H2O + 570 ATP + YOR316C_subunit => 570 H+ + 570 phosphate + 18 L-glutamate + 10 L-methionine + 30 L-alanine + 10 L-glutamine + 570 ADP + 26 L-aspartate + 30 L-glycine + 11 L-arginine + 22 L-asparagine + 41 L-serine + 5 L-cysteine + 25 L-histidine + 43 L-isoleucine + 17 L-proline + 32 L-threonine + 5 L-tryptophan + 11 L-tyrosine + 48 L-leucine + 17 L-lysine + 17 L-phenylalanine + 22 L-valine  (cytoplasm)

10257. r_YOR323C_subunit_degradation
   592 H2O + 592 ATP + YOR323C_subunit => 592 H+ + 592 phosphate + 29 L-glutamate + 7 L-methionine + 44 L-alanine + 15 L-glutamine + 592 ADP + 37 L-aspartate + 34 L-glycine + 15 L-arginine + 20 L-asparagine + 29 L-serine + 3 L-cysteine + 9 L-histidine + 33 L-isoleucine + 9 L-proline + 28 L-threonine + 3 L-tryptophan + 11 L-tyrosine + 44 L-leucine + 39 L-lysine + 15 L-phenylalanine + 33 L-valine  (cytoplasm)

10258. r_YOR334W_subunit_degradation
   611 H2O + 611 ATP + YOR334W_subunit => 611 H+ + 611 phosphate + 23 L-glutamate + 14 L-methionine + 20 L-alanine + 12 L-glutamine + 611 ADP + 24 L-aspartate + 8 L-glycine + 21 L-arginine + 39 L-asparagine + 50 L-serine + 6 L-cysteine + 5 L-histidine + 38 L-isoleucine + 14 L-proline + 30 L-threonine + 6 L-tryptophan + 16 L-tyrosine + 58 L-leucine + 44 L-lysine + 22 L-phenylalanine + 21 L-valine  (cytoplasm)

10259. r_YOR374W_subunit_degradation
   674 H2O + 674 ATP + YOR374W_subunit => 674 H+ + 674 phosphate + 33 L-glutamate + 9 L-methionine + 43 L-alanine + 16 L-glutamine + 674 ADP + 26 L-aspartate + 45 L-glycine + 18 L-arginine + 27 L-asparagine + 37 L-serine + 5 L-cysteine + 8 L-histidine + 43 L-isoleucine + 21 L-proline + 30 L-threonine + 5 L-tryptophan + 18 L-tyrosine + 36 L-leucine + 38 L-lysine + 23 L-phenylalanine + 39 L-valine  (cytoplasm)

10260. r_YOR375C_subunit_degradation
   590 H2O + 590 ATP + YOR375C_subunit => 590 H+ + 590 phosphate + 36 L-glutamate + 9 L-methionine + 35 L-alanine + 21 L-glutamine + 590 ADP + 17 L-aspartate + 48 L-glycine + 19 L-arginine + 20 L-asparagine + 38 L-serine + 6 L-cysteine + 4 L-histidine + 29 L-isoleucine + 15 L-proline + 22 L-threonine + 6 L-tryptophan + 19 L-tyrosine + 28 L-leucine + 28 L-lysine + 18 L-phenylalanine + 37 L-valine  (cytoplasm)

10261. r_YOR381W_SP_degradation
   26 H2O + 26 ATP + YOR381W_sp => 26 H+ + 26 phosphate + L-methionine + 2 L-alanine + 26 ADP + 2 L-glycine + 3 L-serine + 3 L-cysteine + L-isoleucine + L-tryptophan + L-tyrosine + 5 L-leucine + L-valine  (cytoplasm)

10262. r_YOR384W_SP_degradation
   24 H2O + 24 ATP + YOR384W_sp => 24 H+ + 24 phosphate + L-methionine + 3 L-alanine + 24 ADP + L-glycine + L-arginine + L-serine + L-proline + L-tyrosine + 7 L-leucine + L-phenylalanine + 2 L-valine  (cytoplasm)

10263. r_YPL015C_subunit_degradation
   464 H2O + 464 ATP + YPL015C_subunit => 464 H+ + 464 phosphate + 27 L-glutamate + 6 L-methionine + 22 L-alanine + 15 L-glutamine + 464 ADP + 26 L-aspartate + 21 L-glycine + 11 L-arginine + 12 L-asparagine + 29 L-serine + 7 L-cysteine + 12 L-histidine + 16 L-isoleucine + 20 L-proline + 14 L-threonine + 3 L-tryptophan + 9 L-tyrosine + 34 L-leucine + 30 L-lysine + 19 L-phenylalanine + 25 L-valine  (cytoplasm)

10264. r_YPL040C_subunit_degradation
   1302 H2O + 1302 ATP + YPL040C_subunit => 1302 H+ + 1302 phosphate + 67 L-glutamate + 16 L-methionine + 42 L-alanine + 49 L-glutamine + 1302 ADP + 52 L-aspartate + 47 L-glycine + 46 L-arginine + 51 L-asparagine + 79 L-serine + 14 L-cysteine + 34 L-histidine + 72 L-isoleucine + 41 L-proline + 52 L-threonine + 18 L-tryptophan + 42 L-tyrosine + 119 L-leucine + 79 L-lysine + 38 L-phenylalanine + 45 L-valine  (cytoplasm)

10265. r_YPL053C_SP_degradation
   27 H2O + 27 ATP + YPL053C_sp => 27 H+ + 27 phosphate + L-methionine + L-alanine + 27 ADP + L-arginine + 2 L-serine + L-histidine + 2 L-isoleucine + 5 L-leucine + 2 L-lysine + 3 L-phenylalanine + 3 L-valine  (cytoplasm)

10266. r_YPL057C_SP_degradation
   27 H2O + 27 ATP + YPL057C_sp => 27 H+ + 27 phosphate + L-glutamate + L-methionine + 27 ADP + L-arginine + L-asparagine + L-serine + L-cysteine + 4 L-isoleucine + 2 L-tyrosine + 6 L-leucine + 2 L-lysine + L-phenylalanine  (cytoplasm)

10267. r_YPL059W_subunit_degradation
   195 H2O + 195 ATP + YPL059W_subunit => 195 H+ + 195 phosphate + 18 L-glutamate + 5 L-methionine + 12 L-alanine + 4 L-glutamine + 195 ADP + 6 L-aspartate + 9 L-glycine + 9 L-arginine + 5 L-asparagine + 8 L-serine + 2 L-cysteine + 10 L-isoleucine + 11 L-proline + 7 L-threonine + L-tryptophan + 4 L-tyrosine + 15 L-leucine + 9 L-lysine + 9 L-phenylalanine + 7 L-valine  (cytoplasm)

10268. r_YPL076W_SP_degradation
   27 H2O + 27 ATP + YPL076W_sp => 27 H+ + 27 phosphate + L-glutamate + L-methionine + L-glutamine + 27 ADP + L-aspartate + 2 L-arginine + L-asparagine + L-serine + 2 L-proline + 2 L-threonine + 2 L-tryptophan + 2 L-tyrosine + 3 L-leucine + 2 L-lysine  (cytoplasm)

10269. r_YPL078C_subunit_degradation
   317 H2O + 317 ATP + YPL078C_subunit => 317 H+ + 317 phosphate + 18 L-glutamate + 7 L-methionine + 23 L-alanine + 13 L-glutamine + 317 ADP + 9 L-aspartate + 10 L-glycine + 11 L-arginine + 10 L-asparagine + 26 L-serine + L-cysteine + 2 L-histidine + 13 L-isoleucine + 6 L-proline + 11 L-threonine + L-tryptophan + 6 L-tyrosine + 27 L-leucine + 21 L-lysine + 7 L-phenylalanine + 23 L-valine  (cytoplasm)

10270. r_YPL092W_SP_degradation
   27 H2O + 27 ATP + YPL092W_sp => 27 H+ + 27 phosphate + 4 L-methionine + 2 L-alanine + L-glutamine + 27 ADP + L-aspartate + L-arginine + L-asparagine + L-proline + L-threonine + L-tryptophan + 2 L-leucine + 3 L-phenylalanine + 3 L-valine  (cytoplasm)

10271. r_YPL096C_A_SP_degradation
   27 H2O + 27 ATP + YPL096C_A_sp => 27 H+ + 27 phosphate + L-methionine + L-glutamine + 27 ADP + L-aspartate + 2 L-glycine + 2 L-arginine + 2 L-serine + L-isoleucine + L-proline + L-threonine + L-tyrosine + 4 L-leucine + 2 L-phenylalanine + 2 L-valine  (cytoplasm)

10272. r_YPL097W_subunit_degradation
   639 H2O + 639 ATP + YPL097W_subunit => 639 H+ + 639 phosphate + 20 L-glutamate + 8 L-methionine + 23 L-alanine + 22 L-glutamine + 639 ADP + 29 L-aspartate + 34 L-glycine + 28 L-arginine + 29 L-asparagine + 43 L-serine + 7 L-cysteine + 8 L-histidine + 35 L-isoleucine + 16 L-proline + 25 L-threonine + 3 L-tryptophan + 19 L-tyrosine + 55 L-leucine + 34 L-lysine + 22 L-phenylalanine + 33 L-valine  (cytoplasm)

10273. r_YPL104W_subunit_degradation
   855 H2O + 855 ATP + YPL104W_subunit => 855 H+ + 855 phosphate + 46 L-glutamate + 16 L-methionine + 35 L-alanine + 23 L-glutamine + 855 ADP + 39 L-aspartate + 32 L-glycine + 34 L-arginine + 37 L-asparagine + 45 L-serine + 8 L-cysteine + 12 L-histidine + 43 L-isoleucine + 34 L-proline + 30 L-threonine + 5 L-tryptophan + 22 L-tyrosine + 62 L-leucine + 61 L-lysine + 39 L-phenylalanine + 36 L-valine  (cytoplasm)

10274. r_YPL111W_subunit_degradation
   432 H2O + 432 ATP + YPL111W_subunit => 432 H+ + 432 phosphate + 20 L-glutamate + 11 L-methionine + 26 L-alanine + 4 L-glutamine + 432 ADP + 21 L-aspartate + 35 L-glycine + 8 L-arginine + 13 L-asparagine + 22 L-serine + 6 L-cysteine + 10 L-histidine + 21 L-isoleucine + 18 L-proline + 16 L-threonine + 3 L-tryptophan + 11 L-tyrosine + 35 L-leucine + 22 L-lysine + 6 L-phenylalanine + 26 L-valine  (cytoplasm)

10275. r_YPL132W_subunit_degradation
   390 H2O + 390 ATP + YPL132W_subunit => 390 H+ + 390 phosphate + 17 L-glutamate + 6 L-methionine + 32 L-alanine + 9 L-glutamine + 390 ADP + 20 L-aspartate + 11 L-glycine + 22 L-arginine + 10 L-asparagine + 20 L-serine + 5 L-cysteine + 4 L-histidine + 24 L-isoleucine + 16 L-proline + 14 L-threonine + 2 L-tryptophan + 11 L-tyrosine + 22 L-leucine + 20 L-lysine + 20 L-phenylalanine + 16 L-valine  (cytoplasm)

10276. r_YPL134C_subunit_degradation
   403 H2O + 403 ATP + YPL134C_subunit => 403 H+ + 403 phosphate + 12 L-glutamate + 9 L-methionine + 25 L-alanine + 10 L-glutamine + 403 ADP + 9 L-aspartate + 26 L-glycine + 13 L-arginine + 11 L-asparagine + 16 L-serine + 2 L-cysteine + 4 L-histidine + 19 L-isoleucine + 16 L-proline + 20 L-threonine + 3 L-tryptophan + 11 L-tyrosine + 28 L-leucine + 27 L-lysine + 19 L-phenylalanine + 31 L-valine  (cytoplasm)

10277. r_YPL135W_subunit_degradation
   214 H2O + 214 ATP + YPL135W_subunit => 214 H+ + 214 phosphate + 6 L-glutamate + 9 L-methionine + 16 L-alanine + 2 L-glutamine + 214 ADP + 8 L-aspartate + 10 L-glycine + 8 L-arginine + 6 L-asparagine + 12 L-serine + 3 L-cysteine + 4 L-histidine + 11 L-isoleucine + 10 L-proline + 11 L-threonine + 4 L-tyrosine + 15 L-leucine + 15 L-lysine + 3 L-phenylalanine + 13 L-valine  (cytoplasm)

10278. r_YPL148C_subunit_degradation
   224 H2O + 224 ATP + YPL148C_subunit => 224 H+ + 224 phosphate + 11 L-glutamate + 5 L-methionine + 9 L-alanine + 5 L-glutamine + 224 ADP + 8 L-aspartate + 8 L-glycine + 8 L-arginine + 6 L-asparagine + 12 L-serine + 6 L-cysteine + 7 L-histidine + 8 L-isoleucine + 8 L-proline + 8 L-threonine + L-tryptophan + 9 L-tyrosine + 20 L-leucine + 15 L-lysine + 10 L-phenylalanine + 10 L-valine  (cytoplasm)

10279. r_YPL172C_subunit_degradation
   600 H2O + 600 ATP + YPL172C_subunit => 600 H+ + 600 phosphate + 11 L-glutamate + 16 L-methionine + 38 L-alanine + 15 L-glutamine + 600 ADP + 12 L-aspartate + 29 L-glycine + 24 L-arginine + 29 L-asparagine + 32 L-serine + 7 L-cysteine + 12 L-histidine + 31 L-isoleucine + 24 L-proline + 32 L-threonine + 12 L-tryptophan + 21 L-tyrosine + 46 L-leucine + 27 L-lysine + 21 L-phenylalanine + 24 L-valine  (cytoplasm)

10280. r_YPL188W_subunit_degradation
   538 H2O + 538 ATP + YPL188W_subunit => 538 H+ + 538 phosphate + 17 L-glutamate + 6 L-methionine + 14 L-alanine + 14 L-glutamine + 538 ADP + 23 L-aspartate + 23 L-glycine + 19 L-arginine + 25 L-asparagine + 40 L-serine + 4 L-cysteine + 13 L-histidine + 29 L-isoleucine + 28 L-proline + 29 L-threonine + 4 L-tryptophan + 9 L-tyrosine + 40 L-leucine + 28 L-lysine + 19 L-phenylalanine + 31 L-valine  (cytoplasm)

10281. r_YPL189W_SP_degradation
   27 H2O + 27 ATP + YPL189W_sp => 27 H+ + 27 phosphate + 2 L-methionine + L-alanine + L-glutamine + 27 ADP + L-aspartate + L-arginine + 4 L-serine + L-cysteine + L-histidine + 2 L-isoleucine + L-tryptophan + 2 L-leucine + 2 L-phenylalanine + 2 L-valine  (cytoplasm)

10282. r_YPL206C_subunit_degradation
   417 H2O + 417 ATP + YPL206C_subunit => 417 H+ + 417 phosphate + 15 L-glutamate + 11 L-methionine + 19 L-alanine + 4 L-glutamine + 417 ADP + 20 L-aspartate + 15 L-glycine + 12 L-arginine + 9 L-asparagine + 16 L-serine + 6 L-cysteine + 10 L-histidine + 26 L-isoleucine + 9 L-proline + 19 L-threonine + 11 L-tryptophan + 9 L-tyrosine + 38 L-leucine + 29 L-lysine + 18 L-phenylalanine + 26 L-valine  (cytoplasm)

10283. r_YPL212C_subunit_degradation
   707 H2O + 707 ATP + YPL212C_subunit => 707 H+ + 707 phosphate + 51 L-glutamate + 13 L-methionine + 43 L-alanine + 20 L-glutamine + 707 ADP + 36 L-aspartate + 30 L-glycine + 27 L-arginine + 26 L-asparagine + 33 L-serine + 5 L-cysteine + 9 L-histidine + 36 L-isoleucine + 29 L-proline + 18 L-threonine + 4 L-tryptophan + 21 L-tyrosine + 32 L-leucine + 63 L-lysine + 26 L-phenylalanine + 23 L-valine  (cytoplasm)

10284. r_YPL221W_SP_degradation
   27 H2O + 27 ATP + YPL221W_sp => 27 H+ + 27 phosphate + L-methionine + 2 L-alanine + L-glutamine + 27 ADP + 3 L-cysteine + L-isoleucine + L-proline + 2 L-threonine + L-tryptophan + 5 L-leucine + 4 L-valine  (cytoplasm)

10285. r_YPL227C_SP_degradation
   27 H2O + 27 ATP + YPL227C_sp => 27 H+ + 27 phosphate + L-glutamate + L-methionine + 2 L-alanine + 27 ADP + 3 L-arginine + 2 L-asparagine + L-isoleucine + 2 L-threonine + 4 L-leucine + 3 L-phenylalanine + 2 L-valine  (cytoplasm)

10286. r_YPL234C_SP_degradation
   27 H2O + 27 ATP + YPL234C_sp => 27 H+ + 27 phosphate + L-methionine + 4 L-alanine + L-glutamine + 27 ADP + L-glycine + L-asparagine + 2 L-serine + L-isoleucine + 2 L-proline + L-threonine + 2 L-tyrosine + 2 L-leucine + 3 L-phenylalanine  (cytoplasm)

10287. r_YPL244C_SP_degradation
   27 H2O + 27 ATP + YPL244C_sp => 27 H+ + 27 phosphate + L-methionine + 3 L-alanine + 27 ADP + 2 L-glycine + 3 L-serine + L-cysteine + 3 L-isoleucine + 3 L-threonine + L-tyrosine + 2 L-leucine + L-phenylalanine + L-valine  (cytoplasm)

10288. r_YPL252C_subunit_degradation
   223 H2O + 223 ATP + YPL252C_subunit => 223 H+ + 223 phosphate + 10 L-glutamate + 6 L-methionine + 10 L-alanine + 4 L-glutamine + 223 ADP + 13 L-aspartate + 12 L-glycine + 8 L-arginine + 8 L-asparagine + 12 L-serine + 6 L-cysteine + 6 L-histidine + 11 L-isoleucine + 8 L-proline + 17 L-threonine + 4 L-tyrosine + 18 L-leucine + 9 L-lysine + 5 L-phenylalanine + 6 L-valine  (cytoplasm)

10289. r_YPL268W_subunit_degradation
   1129 H2O + 1129 ATP + YPL268W_subunit => 1129 H+ + 1129 phosphate + 53 L-glutamate + 20 L-methionine + 32 L-alanine + 39 L-glutamine + 1129 ADP + 45 L-aspartate + 34 L-glycine + 48 L-arginine + 48 L-asparagine + 77 L-serine + 13 L-cysteine + 25 L-histidine + 69 L-isoleucine + 33 L-proline + 50 L-threonine + 9 L-tryptophan + 28 L-tyrosine + 84 L-leucine + 73 L-lysine + 47 L-phenylalanine + 43 L-valine  (cytoplasm)

10290. r_YPL271W_subunit_degradation
   80 H2O + 80 ATP + YPL271W_subunit => 80 H+ + 80 phosphate + 2 L-glutamate + 2 L-methionine + 11 L-alanine + 4 L-glutamine + 80 ADP + L-aspartate + 2 L-glycine + 3 L-arginine + 3 L-asparagine + 7 L-serine + 3 L-isoleucine + 2 L-proline + 7 L-threonine + L-tryptophan + 4 L-tyrosine + 4 L-leucine + 4 L-lysine + L-phenylalanine + 2 L-valine  (cytoplasm)

10291. r_YPR001W_subunit_degradation
   631 H2O + 631 ATP + YPR001W_subunit => 631 H+ + 631 phosphate + 27 L-glutamate + 17 L-methionine + 28 L-alanine + 17 L-glutamine + 631 ADP + 16 L-aspartate + 40 L-glycine + 21 L-arginine + 29 L-asparagine + 41 L-serine + 7 L-cysteine + 13 L-histidine + 32 L-isoleucine + 24 L-proline + 26 L-threonine + 6 L-tryptophan + 12 L-tyrosine + 63 L-leucine + 28 L-lysine + 19 L-phenylalanine + 21 L-valine  (cytoplasm)

10292. r_YPR006C_subunit_degradation
   747 H2O + 747 ATP + YPR006C_subunit => 747 H+ + 747 phosphate + 41 L-glutamate + 18 L-methionine + 40 L-alanine + 19 L-glutamine + 747 ADP + 31 L-aspartate + 32 L-glycine + 26 L-arginine + 24 L-asparagine + 56 L-serine + 6 L-cysteine + 13 L-histidine + 28 L-isoleucine + 21 L-proline + 35 L-threonine + 12 L-tryptophan + 16 L-tyrosine + 50 L-leucine + 46 L-lysine + 29 L-phenylalanine + 33 L-valine  (cytoplasm)

10293. r_YPR011C_subunit_degradation
   423 H2O + 423 ATP + YPR011C_subunit => 423 H+ + 423 phosphate + 14 L-glutamate + 3 L-methionine + 22 L-alanine + 15 L-glutamine + 423 ADP + 7 L-aspartate + 30 L-glycine + 19 L-arginine + 17 L-asparagine + 30 L-serine + 5 L-cysteine + 2 L-histidine + 15 L-isoleucine + 11 L-proline + 18 L-threonine + 6 L-tryptophan + 15 L-tyrosine + 35 L-leucine + 15 L-lysine + 15 L-phenylalanine + 33 L-valine  (cytoplasm)

10294. r_YPR020W_subunit_degradation
   149 H2O + 149 ATP + YPR020W_subunit => 149 H+ + 149 phosphate + 5 L-glutamate + 2 L-methionine + 6 L-alanine + 7 L-glutamine + 149 ADP + 10 L-glycine + 3 L-arginine + 6 L-asparagine + 11 L-serine + L-cysteine + 2 L-histidine + 8 L-isoleucine + 3 L-proline + 3 L-threonine + 10 L-tyrosine + 16 L-leucine + 13 L-lysine + 3 L-phenylalanine + 7 L-valine  (cytoplasm)

10295. r_YPR021C_subunit_degradation
   1172 H2O + 1172 ATP + YPR021C_subunit => 1172 H+ + 1172 phosphate + 45 L-glutamate + 13 L-methionine + 42 L-alanine + 38 L-glutamine + 1172 ADP + 67 L-aspartate + 44 L-glycine + 41 L-arginine + 76 L-asparagine + 68 L-serine + 8 L-cysteine + 18 L-histidine + 64 L-isoleucine + 23 L-proline + 38 L-threonine + 3 L-tryptophan + 42 L-tyrosine + 98 L-leucine + 74 L-lysine + 67 L-phenylalanine + 34 L-valine  (cytoplasm)

10296. r_YPR026W_SP_degradation
   27 H2O + 27 ATP + YPR026W_sp => 27 H+ + 27 phosphate + L-glutamate + L-methionine + 2 L-alanine + 27 ADP + 2 L-arginine + 4 L-asparagine + 4 L-serine + L-isoleucine + L-tryptophan + L-tyrosine + 2 L-leucine + L-lysine + L-phenylalanine  (cytoplasm)

10297. r_YPR047W_subunit_degradation
   609 H2O + 609 ATP + YPR047W_subunit => 609 H+ + 609 phosphate + 34 L-glutamate + 14 L-methionine + 13 L-alanine + 12 L-glutamine + 609 ADP + 32 L-aspartate + 19 L-glycine + 28 L-arginine + 27 L-asparagine + 32 L-serine + 6 L-cysteine + 14 L-histidine + 35 L-isoleucine + 20 L-proline + 28 L-threonine + 10 L-tryptophan + 15 L-tyrosine + 43 L-leucine + 40 L-lysine + 19 L-phenylalanine + 29 L-valine  (cytoplasm)

10298. r_YPR058W_subunit_degradation
   399 H2O + 399 ATP + YPR058W_subunit => 399 H+ + 399 phosphate + 14 L-glutamate + 10 L-methionine + 27 L-alanine + 12 L-glutamine + 399 ADP + 9 L-aspartate + 31 L-glycine + 16 L-arginine + 13 L-asparagine + 16 L-serine + 5 L-cysteine + 7 L-histidine + 14 L-isoleucine + 16 L-proline + 23 L-threonine + 2 L-tryptophan + 7 L-tyrosine + 35 L-leucine + 17 L-lysine + 16 L-phenylalanine + 18 L-valine  (cytoplasm)

10299. r_YPR060C_subunit_degradation
   332 H2O + 332 ATP + YPR060C_subunit => 332 H+ + 332 phosphate + 27 L-glutamate + 4 L-methionine + 11 L-alanine + 5 L-glutamine + 332 ADP + 14 L-aspartate + 8 L-glycine + 15 L-arginine + 13 L-asparagine + 17 L-serine + 2 L-cysteine + 4 L-histidine + 27 L-isoleucine + 16 L-proline + 11 L-threonine + L-tryptophan + 10 L-tyrosine + 20 L-leucine + 23 L-lysine + 14 L-phenylalanine + 15 L-valine  (cytoplasm)

10300. r_YPR062W_subunit_degradation
   205 H2O + 205 ATP + YPR062W_subunit => 205 H+ + 205 phosphate + 13 L-glutamate + 8 L-methionine + 6 L-alanine + 5 L-glutamine + 205 ADP + 10 L-aspartate + 21 L-glycine + 7 L-arginine + 6 L-asparagine + 6 L-serine + 6 L-cysteine + 3 L-histidine + 10 L-isoleucine + 4 L-proline + 9 L-threonine + 2 L-tryptophan + 6 L-tyrosine + 9 L-leucine + 13 L-lysine + 4 L-phenylalanine + 11 L-valine  (cytoplasm)

10301. r_YPR069C_subunit_degradation
   380 H2O + 380 ATP + YPR069C_subunit => 380 H+ + 380 phosphate + 26 L-glutamate + 8 L-methionine + 19 L-alanine + 10 L-glutamine + 380 ADP + 17 L-aspartate + 14 L-glycine + 7 L-arginine + 9 L-asparagine + 17 L-serine + 4 L-cysteine + 10 L-histidine + 20 L-isoleucine + 14 L-proline + 20 L-threonine + 5 L-tryptophan + 12 L-tyrosine + 23 L-leucine + 24 L-lysine + 12 L-phenylalanine + 23 L-valine  (cytoplasm)

10302. r_YPR113W_subunit_degradation
   286 H2O + 286 ATP + YPR113W_subunit => 286 H+ + 286 phosphate + 6 L-glutamate + 9 L-methionine + 19 L-alanine + 7 L-glutamine + 286 ADP + 8 L-aspartate + 11 L-glycine + 7 L-arginine + 11 L-asparagine + 19 L-serine + 5 L-cysteine + 6 L-histidine + 8 L-isoleucine + 5 L-proline + 18 L-threonine + 4 L-tryptophan + 13 L-tyrosine + 25 L-leucine + 12 L-lysine + 13 L-phenylalanine + 15 L-valine  (cytoplasm)

10303. r_YPR121W_SP_degradation
   24 H2O + 24 ATP + YPR121W_sp => 24 H+ + 24 phosphate + L-methionine + L-alanine + 24 ADP + 2 L-glycine + L-arginine + 2 L-cysteine + 2 L-isoleucine + L-proline + 2 L-threonine + 4 L-leucine + 2 L-phenylalanine + L-valine  (cytoplasm)

10304. r_YPR138C_SP_degradation
   27 H2O + 27 ATP + YPR138C_sp => 27 H+ + 27 phosphate + L-glutamate + 2 L-methionine + 2 L-alanine + 27 ADP + 2 L-aspartate + 2 L-glycine + L-arginine + 2 L-serine + L-histidine + 3 L-threonine + L-tryptophan + L-tyrosine + L-leucine + L-phenylalanine + L-valine  (cytoplasm)

10305. r_YPR139C_SP_degradation
   27 H2O + 27 ATP + YPR139C_sp => 27 H+ + 27 phosphate + L-glutamate + L-methionine + L-alanine + 27 ADP + L-aspartate + 2 L-glycine + L-arginine + 3 L-asparagine + L-isoleucine + 2 L-proline + 3 L-threonine + L-tryptophan + L-tyrosine + L-leucine + L-lysine + L-phenylalanine  (cytoplasm)

10306. r_YPR140W_subunit_degradation
   495 H2O + 495 ATP + YPR140W_subunit => 495 H+ + 495 phosphate + 27 L-glutamate + 10 L-methionine + 17 L-alanine + 7 L-glutamine + 495 ADP + 23 L-aspartate + 19 L-glycine + 28 L-arginine + 17 L-asparagine + 31 L-serine + 2 L-cysteine + 6 L-histidine + 18 L-isoleucine + 27 L-proline + 18 L-threonine + 10 L-tryptophan + 12 L-tyrosine + 40 L-leucine + 26 L-lysine + 23 L-phenylalanine + 21 L-valine  (cytoplasm)

10307. r_YPR159W_SP_degradation
   27 H2O + 27 ATP + YPR159W_sp => 27 H+ + 27 phosphate + L-glutamate + L-methionine + 27 ADP + 2 L-aspartate + L-glycine + L-arginine + 3 L-asparagine + 2 L-serine + L-histidine + L-proline + 4 L-threonine + 3 L-leucine + L-phenylalanine  (cytoplasm)

10308. r_YPR191W_subunit_degradation
   478 H2O + 478 ATP + YPR191W_subunit => 478 H+ + 478 phosphate + 21 L-glutamate + 2 L-methionine + 35 L-alanine + 9 L-glutamine + 478 ADP + 25 L-aspartate + 20 L-glycine + 16 L-arginine + 18 L-asparagine + 32 L-serine + L-cysteine + 3 L-histidine + 12 L-isoleucine + 12 L-proline + 19 L-threonine + 15 L-tyrosine + 47 L-leucine + 31 L-lysine + 18 L-phenylalanine + 33 L-valine  (cytoplasm)

10309. sec_SRC_complex_formation
   YDR292C_folding + YKL154W_folding => sec_SRC_complex  (endoplasmic reticulum membrane)

10310. sec_SEC61C_complex_formation
   YER087C_B_folding + YLR378C_folding + YDR086C_folding => sec_SEC61C_complex  (endoplasmic reticulum membrane)

10311. sec_SSH1C_complex_formation
   YDR086C_folding + YER019C_A_folding + YBR283C_folding => sec_SSH1C_complex  (endoplasmic reticulum membrane)

10312. sec_SPC_complex_formation
   YIR022W_folding + YJR010C_A_folding + YML055W_folding + YLR066W_folding => sec_SPC_complex  (endoplasmic reticulum membrane)

10313. sec_Get1_Get2_complex_formation
   2 YGL020C_folding + 2 YER083C_folding => sec_Get1_Get2_complex  (endoplasmic reticulum membrane)

10314. sec_GPIR_complex_formation
   2 YLR088W_folding + 2 YDR331W_folding + 2 YHR188C_folding + 2 YDR434W_folding + 2 YLR459W_folding => sec_GPIR_complex  (endoplasmic reticulum membrane)

10315. sec_Bst1p_complex_formation
   YFL025C_folding => sec_Bst1p_complex  (endoplasmic reticulum membrane)

10316. sec_Per1p_complex_formation
   YCR044C_folding => sec_Per1p_complex  (endoplasmic reticulum membrane)

10317. sec_Gup1p_complex_formation
   YGL084C_folding => sec_Gup1p_complex  (endoplasmic reticulum membrane)

10318. sec_Cwh43p_Gpi7p_Mcd4p_complex_formation
   YKL165C_folding + YJL062W_folding + YCR017C_folding => sec_Cwh43p_Gpi7p_Mcd4p_complex  (endoplasmic reticulum membrane)

10319. sec_Ted1p_complex_formation
   YIL039W_folding => sec_Ted1p_complex  (endoplasmic reticulum membrane)

10320. sec_Pmt2p_Pmt5p_Pmt1p_Pmt6p_Pmt4p_Pmt3p_complex_formation
   YAL023C_folding + YDL095W_folding + YDL093W_folding + YJR143C_folding + YOR321W_folding + YGR199W_folding => sec_Pmt2p_Pmt5p_Pmt1p_Pmt6p_Pmt4p_Pmt3p_complex  (endoplasmic reticulum membrane)

10321. sec_Cwh41p_complex_formation
   YGL027C_folding => sec_Cwh41p_complex  (endoplasmic reticulum membrane)

10322. sec_Mns1p_complex_formation
   YJR131W_folding => sec_Mns1p_complex  (endoplasmic reticulum membrane)

10323. sec_Cue1p_Ubc6p_Ubc7p_Yos9p_Hrd1p_Hrd3p_Der1p_Usa1p_complex_formation
   YMR264W_folding + YMR022W_folding + 2 YDR057W_folding + YLR207W_folding + 2 YOL013C_folding + YER100W_folding + YBR201W_folding + YML029W_folding => sec_Cue1p_Ubc6p_Ubc7p_Yos9p_Hrd1p_Hrd3p_Der1p_Usa1p_complex  (endoplasmic reticulum membrane)

10324. sec_Cue1p_Ubc6p_Ubc7p_Doa10p_complex_formation
   YMR264W_folding + YMR022W_folding + YER100W_folding + YIL030C_folding => sec_Cue1p_Ubc6p_Ubc7p_Doa10p_complex  (endoplasmic reticulum membrane)

10325. sec_Cue1p_Ubc6p_Ubc7p_Hrd1p_Hrd3p_Der1p_complex_formation
   YMR264W_folding + YMR022W_folding + YLR207W_folding + 2 YOL013C_folding + YER100W_folding + YBR201W_folding => sec_Cue1p_Ubc6p_Ubc7p_Hrd1p_Hrd3p_Der1p_complex  (endoplasmic reticulum membrane)

10326. sec_Mnn1p_complex_formation
   YER001W_folding => sec_Mnn1p_complex  (Golgi membrane)

10327. YAL007C ERAD misfold sec Kar2p complex
   5 H2O + 5 ATP + YAL007C => 5 H+ + 5 phosphate + 5 ADP + YAL007C_misf  (endoplasmic reticulum)

10328. YAL007C_ERAD2B
   YAL007C_misf => YAL007C_misf_G1  (endoplasmic reticulum)

10329. YAL007C_ER no real function3
   YAL007C_misf_G1 => YAL007C_misf_G2  (endoplasmic reticulum)

10330. YAL007C_ER no real function4
   YAL007C_misf_G2 => YAL007C_misf_G3  (endoplasmic reticulum)

10331. YAL007C_GPImisfoldII
   YAL007C_misf_G3 => YAL007C_misf_G4  (endoplasmic reticulum)

10332. YAL007C sec Cue1p Ubc6p Ubc7p Hrd1p Hrd3p Der1p complex
   YAL007C_misf_G4 => YAL007C_misf_G5  (endoplasmic reticulum)

10333. YAL007C_ERADM2_sec_Cue1p_Ubc6p_Ubc7p_Doa10p_complex
   YAL007C_misf_G4 => YAL007C_misf_G5  (endoplasmic reticulum)

10334. YAL007C_cycle_accumulation
   YAL007C_misf => YAL007C_misf2  (endoplasmic reticulum)

10335. YAL007C cycle accumulation sec acc kar2p complex
   50 H2O + 50 ATP + YAL007C_misf2 => 50 H+ + 50 phosphate + 50 ADP + YAL007C_misfolding_acc  (endoplasmic reticulum)

10336. YAL007C ERAD sec Dsk2p Rad23p Uba1p complex
   YAL007C_misf_G6 => YAL007C_misfolding  (cytoplasm)

10337. YAL007C_degradation_misfolding_c
   YAL007C_misfolding => YAL007C_subunit  (cytoplasm)

10338. r_YAL007C_subunit_degradation
   247 H2O + 247 ATP + YAL007C_subunit => 247 H+ + 247 phosphate + 13 L-glutamate + 3 L-methionine + 12 L-alanine + 5 L-glutamine + 247 ADP + 12 L-aspartate + 8 L-glycine + 6 L-arginine + 13 L-asparagine + 16 L-serine + 2 L-cysteine + L-histidine + 18 L-isoleucine + 3 L-proline + 15 L-threonine + 2 L-tryptophan + 9 L-tyrosine + 18 L-leucine + 13 L-lysine + 9 L-phenylalanine + 13 L-valine  (cytoplasm)

10339. YAL007C_COPII_TransM_ERGL1B_sec_Sec12p_Sar1p_Sec23p_Sec24p_Bet1p_Bos1p_complex Pre budding complex forming for soluble proteins
   H2O + GTP + YAL007C => H+ + phosphate + GDP + YAL007C_COP_coated  (endoplasmic reticulum)

10340. YAL007C Mature
   YAL007C => YAL007C_mature  (Golgi)

10341. YAR002C A ERAD misfold sec Kar2p complex
   6 H2O + 6 ATP + YAR002C_A => 6 H+ + 6 phosphate + 6 ADP + YAR002C_A_misf  (endoplasmic reticulum)

10342. YAR002C_A_ERAD2B
   YAR002C_A_misf => YAR002C_A_misf_G1  (endoplasmic reticulum)

10343. YAR002C_A_ER no real function3
   YAR002C_A_misf_G1 => YAR002C_A_misf_G2  (endoplasmic reticulum)

10344. YAR002C_A_ER no real function4
   YAR002C_A_misf_G2 => YAR002C_A_misf_G3  (endoplasmic reticulum)

10345. YAR002C A GPImisfoldII
   YAR002C_A_misf_G3 => YAR002C_A_misf_G4  (endoplasmic reticulum)

10346. YAR002C A sec Cue1p Ubc6p Ubc7p Hrd1p Hrd3p Der1p complex
   YAR002C_A_misf_G4 => YAR002C_A_misf_G5  (endoplasmic reticulum)

10347. YAR002C_A_ERADM2_sec_Cue1p_Ubc6p_Ubc7p_Doa10p_complex
   YAR002C_A_misf_G4 => YAR002C_A_misf_G5  (endoplasmic reticulum)

10348. YAR002C_A_cycle_accumulation
   YAR002C_A_misf => YAR002C_A_misf2  (endoplasmic reticulum)

10349. YAR002C A cycle accumulation sec acc kar2p complex
   60 H2O + 60 ATP + YAR002C_A_misf2 => 60 H+ + 60 phosphate + 60 ADP + YAR002C_A_misfolding_acc  (endoplasmic reticulum)

10350. YAR002C A ERAD sec Dsk2p Rad23p Uba1p complex
   YAR002C_A_misf_G6 => YAR002C_A_misfolding  (cytoplasm)

10351. YAR002C_A_degradation_misfolding_c
   YAR002C_A_misfolding => YAR002C_A_subunit  (cytoplasm)

10352. r_YAR002C_A_subunit_degradation
   256 H2O + 256 ATP + YAR002C_A_subunit => 256 H+ + 256 phosphate + 12 L-glutamate + 4 L-methionine + 16 L-alanine + 12 L-glutamine + 256 ADP + 15 L-aspartate + 14 L-glycine + 8 L-arginine + 5 L-asparagine + 11 L-serine + 3 L-cysteine + 6 L-histidine + 15 L-isoleucine + L-proline + 9 L-threonine + 4 L-tryptophan + 6 L-tyrosine + 16 L-leucine + 19 L-lysine + 10 L-phenylalanine + 12 L-valine  (cytoplasm)

10353. YAR002C_A_COPII_TransM_ERGL1B_sec_Sec12p_Sar1p_Sec23p_Sec24p_Bet1p_Bos1p_complex Pre budding complex forming for soluble proteins
   H2O + GTP + YAR002C_A => H+ + phosphate + GDP + YAR002C_A_COP_coated  (endoplasmic reticulum)

10354. YAR002C_A Mature
   YAR002C_A => YAR002C_A_mature  (Golgi)

10355. YBL040C ERAD misfold sec Kar2p complex
   6 H2O + 6 ATP + YBL040C => 6 H+ + 6 phosphate + 6 ADP + YBL040C_misf  (endoplasmic reticulum)

10356. YBL040C_ERAD2B
   YBL040C_misf => YBL040C_misf_G1  (endoplasmic reticulum)

10357. YBL040C_ER no real function3
   YBL040C_misf_G1 => YBL040C_misf_G2  (endoplasmic reticulum)

10358. YBL040C_ER no real function4
   YBL040C_misf_G2 => YBL040C_misf_G3  (endoplasmic reticulum)

10359. YBL040C_GPImisfoldII
   YBL040C_misf_G3 => YBL040C_misf_G4  (endoplasmic reticulum)

10360. YBL040C sec Cue1p Ubc6p Ubc7p Hrd1p Hrd3p Der1p complex
   YBL040C_misf_G4 => YBL040C_misf_G5  (endoplasmic reticulum)

10361. YBL040C_ERADM2_sec_Cue1p_Ubc6p_Ubc7p_Doa10p_complex
   YBL040C_misf_G4 => YBL040C_misf_G5  (endoplasmic reticulum)

10362. YBL040C_cycle_accumulation
   YBL040C_misf => YBL040C_misf2  (endoplasmic reticulum)

10363. YBL040C cycle accumulation sec acc kar2p complex
   60 H2O + 60 ATP + YBL040C_misf2 => 60 H+ + 60 phosphate + 60 ADP + YBL040C_misfolding_acc  (endoplasmic reticulum)

10364. YBL040C ERAD sec Dsk2p Rad23p Uba1p complex
   YBL040C_misf_G6 => YBL040C_misfolding  (cytoplasm)

10365. YBL040C_degradation_misfolding_c
   YBL040C_misfolding => YBL040C_subunit  (cytoplasm)

10366. r_YBL040C_subunit_degradation
   284 H2O + 284 ATP + YBL040C_subunit => 284 H+ + 284 phosphate + 5 L-glutamate + 8 L-methionine + 11 L-alanine + 5 L-glutamine + 284 ADP + 6 L-aspartate + 10 L-glycine + 8 L-arginine + 6 L-asparagine + 15 L-serine + 8 L-histidine + 21 L-isoleucine + 4 L-proline + 17 L-threonine + 5 L-tryptophan + 15 L-tyrosine + 33 L-leucine + 15 L-lysine + 18 L-phenylalanine + 10 L-valine  (cytoplasm)

10367. YBL040C_COPII_TransM_ERGL1B_sec_Sec12p_Sar1p_Sec23p_Sec24p_Bet1p_Bos1p_complex Pre budding complex forming for soluble proteins
   H2O + GTP + YBL040C => H+ + phosphate + GDP + YBL040C_COP_coated  (endoplasmic reticulum)

10368. YBL040C Mature
   YBL040C => YBL040C_mature  (Golgi)

10369. YBL050W ERAD misfold sec Kar2p complex
   7 H2O + 7 ATP + YBL050W => 7 H+ + 7 phosphate + 7 ADP + YBL050W_misf  (endoplasmic reticulum)

10370. YBL050W_ERAD2B
   YBL050W_misf => YBL050W_misf_G1  (endoplasmic reticulum)

10371. YBL050W_ER no real function3
   YBL050W_misf_G1 => YBL050W_misf_G2  (endoplasmic reticulum)

10372. YBL050W_ER no real function4
   YBL050W_misf_G2 => YBL050W_misf_G3  (endoplasmic reticulum)

10373. YBL050W_GPImisfoldII
   YBL050W_misf_G3 => YBL050W_misf_G4  (endoplasmic reticulum)

10374. YBL050W_Survaliancecplx formation of misfoled protein_Yos9p_Hrd3p_Hrd1p_Usa1p_Der1p
   YBL050W_misf_G4 => YBL050W_misf_G5  (endoplasmic reticulum)

10375. YBL050W_cycle_accumulation
   YBL050W_misf => YBL050W_misf2  (endoplasmic reticulum)

10376. YBL050W cycle accumulation sec acc kar2p complex
   70 H2O + 70 ATP + YBL050W_misf2 => 70 H+ + 70 phosphate + 70 ADP + YBL050W_misfolding_acc  (endoplasmic reticulum)

10377. YBL050W ERAD sec Dsk2p Rad23p Uba1p complex
   YBL050W_misf_G6 => YBL050W_misfolding  (cytoplasm)

10378. YBL050W_degradation_misfolding_c
   YBL050W_misfolding => YBL050W_subunit  (cytoplasm)

10379. r_YBL050W_subunit_degradation
   379 H2O + 379 ATP + YBL050W_subunit => 379 H+ + 379 phosphate + 24 L-glutamate + 5 L-methionine + 30 L-alanine + 15 L-glutamine + 379 ADP + 24 L-aspartate + 17 L-glycine + 10 L-arginine + 15 L-asparagine + 25 L-serine + 7 L-cysteine + 3 L-histidine + 14 L-isoleucine + 3 L-proline + 6 L-threonine + 3 L-tryptophan + 11 L-tyrosine + 30 L-leucine + 27 L-lysine + 15 L-phenylalanine + 9 L-valine  (cytoplasm)

10380. YBL050W_s_COPII_normal_ERGL1A_sec_Sec12p_Sar1p_Sec23p_Sec24p_Erv29p_Bet1p_Bos1p_complex Pre budding complex forming for soluble proteins
   H2O + GTP + YBL050W => H+ + phosphate + GDP + YBL050W_COP_coated  (endoplasmic reticulum)

10381. YBL050W Mature
   YBL050W => YBL050W_mature  (Golgi)

10382. YBR015C_degradation_misfolding_c
   YBR015C_misfolding => YBR015C_subunit  (cytoplasm)

10383. r_YBR015C_subunit_degradation
   748 H2O + 748 ATP + YBR015C_subunit => 748 H+ + 748 phosphate + 34 L-glutamate + 10 L-methionine + 34 L-alanine + 9 L-glutamine + 748 ADP + 48 L-aspartate + 35 L-glycine + 16 L-arginine + 35 L-asparagine + 42 L-serine + 6 L-cysteine + 11 L-histidine + 27 L-isoleucine + 25 L-proline + 34 L-threonine + 4 L-tryptophan + 36 L-tyrosine + 54 L-leucine + 54 L-lysine + 31 L-phenylalanine + 32 L-valine  (cytoplasm)

10384. YBR015C M8 GLNG Golgi N linked glycosylation I sec Och1p complex
   3 GDP-alpha-D-mannose + YBR015C_M8 => 3 GDP + YBR015C_M8_GNG_G1  (Golgi)

10385. YBR015C M8 GLNG Golgi N linked glycosylation II sec MPOLI complex
   27 GDP-alpha-D-mannose + YBR015C_M8_GNG_G1 => 27 GDP + YBR015C_M8_GNG_G2  (Golgi)

10386. YBR015C M8 GLNG Golgi N linked glycosylation III sec MPoLII complex
   90 GDP-alpha-D-mannose + YBR015C_M8_GNG_G2 => 90 GDP + YBR015C_M8_GNG_G3  (Golgi)

10387. YBR015C M8 GLNG Golgi N linked glycosylation II sec Mnn1p Mnn2p Mnn5p complex
   3 GDP-alpha-D-mannose + YBR015C_M8_GNG_G3 => 3 GDP + YBR015C_M8_GNG_G4  (Golgi)

10388. YBR015C_M8_GNG_G4 Mature
   YBR015C_M8_GNG_G4 => YBR015C_M8_GNG_G4_mature  (Golgi)

10389. YBR170C ERAD misfold sec Kar2p complex
   15 H2O + 15 ATP + YBR170C => 15 H+ + 15 phosphate + 15 ADP + YBR170C_misf  (endoplasmic reticulum)

10390. YBR170C_ERAD2B
   YBR170C_misf => YBR170C_misf_G1  (endoplasmic reticulum)

10391. YBR170C_ER no real function3
   YBR170C_misf_G1 => YBR170C_misf_G2  (endoplasmic reticulum)

10392. YBR170C_ER no real function4
   YBR170C_misf_G2 => YBR170C_misf_G3  (endoplasmic reticulum)

10393. YBR170C_GPImisfoldII
   YBR170C_misf_G3 => YBR170C_misf_G4  (endoplasmic reticulum)

10394. YBR170C_Survaliancecplx formation of misfoled protein_Yos9p_Hrd3p_Hrd1p_Usa1p_Der1p
   YBR170C_misf_G4 => YBR170C_misf_G5  (endoplasmic reticulum)

10395. YBR170C_cycle_accumulation
   YBR170C_misf => YBR170C_misf2  (endoplasmic reticulum)

10396. YBR170C cycle accumulation sec acc kar2p complex
   150 H2O + 150 ATP + YBR170C_misf2 => 150 H+ + 150 phosphate + 150 ADP + YBR170C_misfolding_acc  (endoplasmic reticulum)

10397. YBR170C ERAD sec Dsk2p Rad23p Uba1p complex
   YBR170C_misf_G6 => YBR170C_misfolding  (cytoplasm)

10398. YBR170C_degradation_misfolding_c
   YBR170C_misfolding => YBR170C_subunit  (cytoplasm)

10399. r_YBR170C_subunit_degradation
   754 H2O + 754 ATP + YBR170C_subunit => 754 H+ + 754 phosphate + 47 L-glutamate + 17 L-methionine + 25 L-alanine + 27 L-glutamine + 754 ADP + 34 L-aspartate + 39 L-glycine + 22 L-arginine + 30 L-asparagine + 52 L-serine + 10 L-cysteine + 18 L-histidine + 36 L-isoleucine + 24 L-proline + 25 L-threonine + 7 L-tryptophan + 22 L-tyrosine + 48 L-leucine + 40 L-lysine + 25 L-phenylalanine + 33 L-valine  (cytoplasm)

10400. YBR170C_s_COPII_normal_ERGL1A_sec_Sec12p_Sar1p_Sec23p_Sec24p_Erv29p_Bet1p_Bos1p_complex Pre budding complex forming for soluble proteins
   H2O + GTP + YBR170C => H+ + phosphate + GDP + YBR170C_COP_coated  (endoplasmic reticulum)

10401. YBR170C Mature
   YBR170C => YBR170C_mature  (Golgi)

10402. YBR170C_mature_GLER3_final demand
   YBR170C_mature => YBR170C_folding  (endoplasmic reticulum)

10403. YBR171W_degradation_misfolding_c
   YBR171W_misfolding => YBR171W_subunit  (cytoplasm)

10404. r_YBR171W_subunit_degradation
   240 H2O + 240 ATP + YBR171W_subunit => 240 H+ + 240 phosphate + 20 L-glutamate + 4 L-methionine + 9 L-alanine + 9 L-glutamine + 240 ADP + 6 L-aspartate + 5 L-glycine + 10 L-arginine + 9 L-asparagine + 13 L-serine + 3 L-cysteine + 2 L-histidine + 15 L-isoleucine + 4 L-proline + 4 L-threonine + 3 L-tryptophan + 7 L-tyrosine + 21 L-leucine + 20 L-lysine + 8 L-phenylalanine + 14 L-valine  (cytoplasm)

10405. YBR171W M8 GLNG Golgi N linked glycosylation I sec Och1p complex
   2 GDP-alpha-D-mannose + YBR171W_M8 => 2 GDP + YBR171W_M8_GNG_G1  (Golgi)

10406. YBR171W M8 GLNG Golgi N linked glycosylation II sec MPOLI complex
   18 GDP-alpha-D-mannose + YBR171W_M8_GNG_G1 => 18 GDP + YBR171W_M8_GNG_G2  (Golgi)

10407. YBR171W M8 GLNG Golgi N linked glycosylation III sec MPoLII complex
   60 GDP-alpha-D-mannose + YBR171W_M8_GNG_G2 => 60 GDP + YBR171W_M8_GNG_G3  (Golgi)

10408. YBR171W M8 GLNG Golgi N linked glycosylation II sec Mnn1p Mnn2p Mnn5p complex
   2 GDP-alpha-D-mannose + YBR171W_M8_GNG_G3 => 2 GDP + YBR171W_M8_GNG_G4  (Golgi)

10409. YBR171W_M8_GNG_G4 Mature
   YBR171W_M8_GNG_G4 => YBR171W_M8_GNG_G4_mature  (Golgi)

10410. YBR201W ERAD misfold sec Kar2p complex
   5 H2O + 5 ATP + YBR201W => 5 H+ + 5 phosphate + 5 ADP + YBR201W_misf  (endoplasmic reticulum)

10411. YBR201W_ERAD2B
   YBR201W_misf => YBR201W_misf_G1  (endoplasmic reticulum)

10412. YBR201W_ER no real function3
   YBR201W_misf_G1 => YBR201W_misf_G2  (endoplasmic reticulum)

10413. YBR201W_ER no real function4
   YBR201W_misf_G2 => YBR201W_misf_G3  (endoplasmic reticulum)

10414. YBR201W_GPImisfoldII
   YBR201W_misf_G3 => YBR201W_misf_G4  (endoplasmic reticulum)

10415. YBR201W sec Cue1p Ubc6p Ubc7p Hrd1p Hrd3p Der1p complex
   YBR201W_misf_G4 => YBR201W_misf_G5  (endoplasmic reticulum)

10416. YBR201W_ERADM2_sec_Cue1p_Ubc6p_Ubc7p_Doa10p_complex
   YBR201W_misf_G4 => YBR201W_misf_G5  (endoplasmic reticulum)

10417. YBR201W_cycle_accumulation
   YBR201W_misf => YBR201W_misf2  (endoplasmic reticulum)

10418. YBR201W cycle accumulation sec acc kar2p complex
   50 H2O + 50 ATP + YBR201W_misf2 => 50 H+ + 50 phosphate + 50 ADP + YBR201W_misfolding_acc  (endoplasmic reticulum)

10419. YBR201W ERAD sec Dsk2p Rad23p Uba1p complex
   YBR201W_misf_G6 => YBR201W_misfolding  (cytoplasm)

10420. YBR201W_degradation_misfolding_c
   YBR201W_misfolding => YBR201W_subunit  (cytoplasm)